M_xanthus_V4_efflux_P_Caulobacter (BondonMickael/M_xanthus-E_coli-Predation): Transport, Inner Membrane
Organism: an organism or community that the file does not name
28 reactions and 31 genes.
The model file names no subsystems; reactions are grouped by the subsystem or pathway that their identifiers have in BiGG, VMH, KEGG or MetaCyc, so a group may be only a fragment of its pathway.

1. ornithine transport via ABC system [c], EC 3.6.3.21
   ATP [cytosol] + H2O [cytosol] + Ornithine [extracellular space] → ADP [cytosol] + H+ [cytosol] + Ornithine [cytosol] + Phosphate [cytosol]
   Genes: MXAN_5502

2. 4-Hydroxybenzoate transport via proton symport
   4-Hydroxybenzoate [extracellular space] + H+ [extracellular space] ⇌ 4-Hydroxybenzoate [cytosol] + H+ [cytosol]
   Genes: MXAN_5760

3. D-glucosamine transport via PEP:Pyr PTS
   GLUM [extracellular space] + Phosphoenolpyruvate [cytosol] → D-Glucosamine phosphate [cytosol] + Pyruvate [cytosol]
   Genes: MXAN_6530

4. maltose transport via PEP:Pyr PTS
   Maltose [extracellular space] + Phosphoenolpyruvate [cytosol] ⇌ maltose-6-phosphate [cytosol] + Pyruvate [cytosol]
   Genes: MXAN_6530

5. Galactitol transport via PEP:Pyr PTS
   Dulcose [extracellular space] + Phosphoenolpyruvate [cytosol] ⇌ Galactitol 1-phosphate [cytosol] + Pyruvate [cytosol]
   Genes: MXAN_6530

6. arbutin transport via PEP:Pyr PTS
   Ursin [extracellular space] + Phosphoenolpyruvate [cytosol] ⇌ Arbutin-6P [cytosol] + Pyruvate [cytosol]
   Genes: MXAN_6530

7. D-mannose transport via PEP:Pyr PTS
   D-Mannose [extracellular space] + Phosphoenolpyruvate [cytosol] ⇌ D-mannose-6-phosphate [cytosol] + Pyruvate [cytosol]
   Genes: MXAN_6534 and MXAN_6530 and MXAN_6533 and MXAN_6532 and MXAN_6535

8. trehalose transport via PEP:Pyr PTS
   Phosphoenolpyruvate [cytosol] + TRHL [extracellular space] ⇌ Pyruvate [cytosol] + Trehalose 6-phosphate [cytosol]
   Genes: MXAN_6530

9. nonpolar-amino-acid-transporting ATPase [c], EC 3.6.3.22
   ATP [cytosol] + H2O [cytosol] + L-Leucine [extracellular space] → ADP [cytosol] + H+ [cytosol] + L-Leucine [cytosol] + Phosphate [cytosol]
   Genes: MXAN_6661 and MXAN_1151 and MXAN_1706 and MXAN_1262 and MXAN_6664 and MXAN_1763 and MXAN_6245 and MXAN_6662 and MXAN_6663 and MXAN_5999 and MXAN_6665

10. oligopeptide-transporting ATPase [c], EC 3.6.3.23
   ATP [cytosol] + Cys-Gly [extracellular space] + H2O [cytosol] → ADP [cytosol] + Cys-Gly [cytosol] + H+ [cytosol] + Phosphate [cytosol]
   Genes: MXAN_6456

11. nonpolar-amino-acid-transporting ATPase [c], EC 3.6.3.22
   ATP [cytosol] + H2O [cytosol] + L-Methionine [extracellular space] → ADP [cytosol] + H+ [cytosol] + L-Methionine [cytosol] + Phosphate [cytosol]
   Genes: MXAN_0968 and MXAN_0966 and MXAN_0967 and MXAN_3911

12. ATP phosphohydrolase (polar-amino-acid-importing) [c], EC 3.6.3.21
   ATP [cytosol] + H2O [cytosol] + L-Lysine [extracellular space] → ADP [cytosol] + H+ [cytosol] + L-Lysine [cytosol] + Phosphate [cytosol]
   Genes: MXAN_5502

13. ATP phosphohydrolase (disaccharide-importing) [c], EC 3.6.3.18
   ATP [cytosol] + H2O [cytosol] + Amylotriose [extracellular space] → ADP [cytosol] + H+ [cytosol] + Amylotriose [cytosol] + Phosphate [cytosol]
   Genes: MXAN_5377 and MXAN_7225

14. acetoacetate transport via proton symport
   Acetoacetate [extracellular space] + H+ [extracellular space] → Acetoacetate [cytosol] + H+ [cytosol]
   Genes: MXAN_0704

15. Butyrate transport via proton symport, reversible [c]
   Butyrate [extracellular space] + H+ [extracellular space] → Butyrate [cytosol] + H+ [cytosol]
   Genes: MXAN_0704

16. D-glucose transport via PEP:Pyr PTS [c]
   D-Glucose [extracellular space] + Phosphoenolpyruvate [cytosol] → D-glucose-6-phosphate [cytosol] + Pyruvate [cytosol]
   Genes: MXAN_6530 and MXAN_6531 and MXAN_1066

17. nonpolar-amino-acid-transporting ATPase [c], EC 3.6.3.22
   ATP [cytosol] + H2O [cytosol] + L-Valine [extracellular space] → ADP [cytosol] + H+ [cytosol] + Phosphate [cytosol] + L-Valine [cytosol]
   Genes: MXAN_6661 and MXAN_1151 and MXAN_1706 and MXAN_1262 and MXAN_6664 and MXAN_1763 and MXAN_6245 and MXAN_6662 and MXAN_6663 and MXAN_5999

18. Adenosylcobalamin transport via ABC system (periplasm), EC 3.6.3.33
   Calomide [extracellular space] + ATP [cytosol] + H2O [cytosol] → Calomide [cytosol] + ADP [cytosol] + H+ [cytosol] + Phosphate [cytosol]
   Genes: MXAN_6576 and MXAN_6575

19. D-alanyl-D-alanine (DalaDala) transport via ABC system (periplasm), EC 3.6.3.23
   Ala-Ala [extracellular space] + ATP [cytosol] + H2O [cytosol] → ADP [cytosol] + Ala-Ala [cytosol] + H+ [cytosol] + Phosphate [cytosol]
   Genes: MXAN_6456

20. Cob(1)alamin transport via ABC system (periplasm), EC 3.6.3.33
   ATP [cytosol] + Cbl [extracellular space] + H2O [cytosol] → ADP [cytosol] + Cbl [cytosol] + H+ [cytosol] + Phosphate [cytosol]
   Genes: MXAN_6576 and MXAN_6575

21. maltohexaose transport via ABC system (periplasm)
   ATP [cytosol] + H2O [cytosol] + Maltohexaose [extracellular space] → ADP [cytosol] + H+ [cytosol] + Maltohexaose [cytosol] + Phosphate [cytosol]
   Genes: MXAN_5377 and MXAN_7225

22. L-threonine efflux transport via proton antiport (periplasm)
   H+ [extracellular space] + L-Threonine [cytosol] → H+ [cytosol] + L-Threonine [extracellular space]
   Genes: MXAN_0155

23. L-homoserineserine efflux via proton symport
   H+ [extracellular space] + L-Homoserine [cytosol] → H+ [cytosol] + L-Homoserine [extracellular space]
   Genes: MXAN_0155

24. pyruvate reversible transport via proton symport [c]
   H+ [extracellular space] + Pyruvate [extracellular space] → H+ [cytosol] + Pyruvate [cytosol]

25. formate transport in via proton symport
   Formate [extracellular space] + H+ [extracellular space] ⇌ Formate [cytosol] + H+ [cytosol]

26. CO2 transporter via diffusion [c]
   CO2 [extracellular space] ⇌ CO2 [cytosol]

27. spermidine transport via ABC system, EC 3.6.3.31
   ATP [cytosol] + H2O [cytosol] + Spermidine [extracellular space] → ADP [cytosol] + H+ [cytosol] + Phosphate [cytosol] + Spermidine [cytosol]

28. manganese transport in via proton symport, EC 2.A.55.-.-
   H+ [extracellular space] + Mn2+ [extracellular space] → H+ [cytosol] + Mn2+ [cytosol]